# Biosynthesis of secondary metabolites - Salmonella enterica subsp. enterica serovar Thompson (part 3 of 3)
KEGG pathway sene01110
Organism: Salmonella enterica subsp. enterica serovar Thompson (Prokaryotes > Bacteria > Enterobacteria > Salmonella)
Genes are placed on KEGG's reference pathway by orthology. The organism may not use every step.

[Further reactions]
ADP <=> ATP. ATP + NDP <=> ADP + Nucleoside triphosphate (R00331, EC 2.7.4.6). Catalysed by nucleoside-diphosphate kinase: IA1_12620.
L-Glutamate 5-semialdehyde <=> L-Glutamyl 5-phosphate. L-Glutamate 5-semialdehyde + Orthophosphate + NADP+ <=> L-Glutamyl 5-phosphate + NADPH + H+ (R03313, EC 1.2.1.41). Catalysed by glutamate-5-semialdehyde dehydrogenase: IA1_01750.
N-Acetyl-L-glutamate 5-semialdehyde <=> N-Acetyl-L-glutamate 5-phosphate. N-Acetyl-L-glutamate 5-semialdehyde + Orthophosphate + NADP+ <=> N-Acetyl-L-glutamate 5-phosphate + NADPH + H+ (R03443, EC 1.2.1.38). Catalysed by N-acetyl-gamma-glutamyl-phosphate reductase: IA1_20055.
L-Ornithine <=> Putrescine. L-Ornithine <=> Putrescine + CO2 (R00670, EC 4.1.1.17). Catalysed by ornithine decarboxylase: IA1_03635, IA1_15025.
S-Adenosylmethioninamine + Putrescine <=> Spermidine. S-Adenosylmethioninamine + Putrescine <=> 5'-Methylthioadenosine + Spermidine (R01920, EC 2.5.1.16). Catalysed by spermidine synthase: IA1_00885.
sn-Glycerol 3-phosphate <=> Glycerone phosphate. sn-Glycerol 3-phosphate + NAD+ <=> Glycerone phosphate + NADH + H+ (R00842, EC 1.1.1.94). Catalysed by glycerol-3-phosphate dehydrogenase (NAD(P)+): IA1_17985.
sn-Glycerol 3-phosphate <=> Glycerone phosphate. sn-Glycerol 3-phosphate + NADP+ <=> Glycerone phosphate + NADPH + H+ (R00844, EC 1.1.1.94). Catalysed by glycerol-3-phosphate dehydrogenase (NAD(P)+): IA1_17985.
sn-Glycerol 3-phosphate <=> Glycerone phosphate. sn-Glycerol 3-phosphate + FAD <=> Glycerone phosphate + FADH2 (R00848, EC 1.1.5.3). Catalysed by glycerol-3-phosphate dehydrogenase: glpA (IA1_11375), glpD (IA1_17095); glycerol-3-phosphate dehydrogenase subunit B: IA1_11380; glycerol-3-phosphate dehydrogenase subunit C: glpC (IA1_11385).
sn-Glycerol 3-phosphate <=> 1-Acyl-sn-glycerol 3-phosphate. sn-Glycerol 3-phosphate + Acyl-CoA <=> 1-Acyl-sn-glycerol 3-phosphate + CoA (R00851, EC 2.3.1.15). Catalysed by glycerol-3-phosphate O-acyltransferase: IA1_20615.
sn-Glycerol 3-phosphate <=> 1-Acyl-sn-glycerol 3-phosphate. Acyl phosphate + sn-Glycerol 3-phosphate <=> 1-Acyl-sn-glycerol 3-phosphate + Orthophosphate (R12241, EC 2.3.1.275). Catalysed by acyl phosphate:glycerol-3-phosphate acyltransferase: IA1_15505.
D-Ribulose 5-phosphate <=> D-Xylulose 5-phosphate (R01529, EC 5.1.3.1). Catalysed by ribulose-phosphate 3-epimerase: IA1_16890, IA1_19850.
2-Polyprenyl-6-methoxyphenol <=> 2-Polyprenyl-6-methoxy-1,4-benzoquinone. 2-Polyprenyl-6-methoxyphenol + Oxygen <=> 2-Polyprenyl-6-methoxy-1,4-benzoquinone + H2O (R08773, EC 1.14.13.-). Catalysed by 2-octaprenyl-6-methoxyphenol hydroxylase: IA1_14740.
2-Polyprenyl-6-methoxy-1,4-benzoquinone <=> 2-Polyprenyl-3-methyl-6-methoxy-1,4-benzoquinone. 2-Polyprenyl-6-methoxy-1,4-benzoquinone + S-Adenosyl-L-methionine <=> 2-Polyprenyl-3-methyl-6-methoxy-1,4-benzoquinone + S-Adenosyl-L-homocysteine (R08774). Catalysed by demethylmenaquinone methyltransferase / 2-methoxy-6-polyprenyl-1,4-benzoquinol methylase: ubiE.
2-Polyprenyl-3-methyl-6-methoxy-1,4-benzoquinone <=> 2-Polyprenyl-3-methyl-5-hydroxy-6-methoxy-1,4-benzoquinone. 2-Polyprenyl-3-methyl-6-methoxy-1,4-benzoquinone + Reduced acceptor + Oxygen <=> 2-Polyprenyl-3-methyl-5-hydroxy-6-methoxy-1,4-benzoquinone + Acceptor + H2O (R08775, EC 1.14.13.-). Catalysed by 3-demethoxyubiquinol 3-hydroxylase: ubiF.
D-Fructose 6-phosphate <=> D-Fructose 1,6-bisphosphate. ATP + D-Fructose 6-phosphate <=> ADP + D-Fructose 1,6-bisphosphate (R00756, EC 2.7.1.11). Catalysed by 6-phosphofructokinase 1: IA1_19765; 6-phosphofructokinase 2: IA1_06545.
D-Fructose 1,6-bisphosphate <=> Glycerone phosphate + D-Glyceraldehyde 3-phosphate (R01068, EC 4.1.2.13). Catalysed by fructose-bisphosphate aldolase, class II: IA1_14795; fructose-bisphosphate aldolase, class I: IA1_10705.
D-Glyceraldehyde 3-phosphate <=> Glycerone phosphate (R01015, EC 5.3.1.1). Catalysed by triosephosphate isomerase (TIM): IA1_19855.
D-Glyceraldehyde 3-phosphate <=> 3-Phospho-D-glyceroyl phosphate. D-Glyceraldehyde 3-phosphate + Orthophosphate + NAD+ <=> 3-Phospho-D-glyceroyl phosphate + NADH + H+ (R01061, EC 1.2.1.12). Catalysed by glyceraldehyde 3-phosphate dehydrogenase (phosphorylating): IA1_06365.
D-Glyceraldehyde 3-phosphate + D-Fructose 6-phosphate <=> D-Erythrose 4-phosphate + D-Xylulose 5-phosphate. D-Fructose 6-phosphate + D-Glyceraldehyde 3-phosphate <=> D-Erythrose 4-phosphate + D-Xylulose 5-phosphate (R01067, EC 2.2.1.1). Catalysed by transketolase: IA1_11660, IA1_11665, IA1_12350, IA1_14835.
D-Glyceraldehyde 3-phosphate + Sedoheptulose 7-phosphate <=> D-Xylulose 5-phosphate + D-Ribose 5-phosphate. Sedoheptulose 7-phosphate + D-Glyceraldehyde 3-phosphate <=> D-Ribose 5-phosphate + D-Xylulose 5-phosphate (R01641, EC 2.2.1.1). Catalysed by transketolase: IA1_11660, IA1_11665, IA1_12350, IA1_14835.
D-Ribose 5-phosphate <=> 5-Phospho-alpha-D-ribose 1-diphosphate. ATP + D-Ribose 5-phosphate <=> AMP + 5-Phospho-alpha-D-ribose 1-diphosphate (R01049, EC 2.7.6.1). Catalysed by ribose-phosphate pyrophosphokinase: IA1_08835.
D-Ribose 5-phosphate <=> D-Ribulose 5-phosphate (R01056, EC 5.3.1.6). Catalysed by ribose 5-phosphate isomerase A: IA1_14770.
D-Glyceraldehyde 3-phosphate + Sedoheptulose 7-phosphate <=> D-Erythrose 4-phosphate + D-Fructose 6-phosphate. Sedoheptulose 7-phosphate + D-Glyceraldehyde 3-phosphate <=> D-Erythrose 4-phosphate + D-Fructose 6-phosphate (R08575, EC 2.2.1.2). Catalysed by transaldolase: IA1_00030, IA1_12345.
D-Fructose 6-phosphate <=> D-Fructose 1,6-bisphosphate. D-Fructose 1,6-bisphosphate + H2O <=> D-Fructose 6-phosphate + Orthophosphate (R00762, EC 3.1.3.11). Catalysed by fructose-1,6-bisphosphatase II: IA1_19875; fructose-1,6-bisphosphatase I: IA1_21520.
2-Oxoadipate <=> Glutaryl-CoA. 2-Oxoadipate + CoA + NAD+ <=> Glutaryl-CoA + CO2 + NADH + H+ (R01933, EC 1.2.1.-). Catalysed by dihydrolipoyl dehydrogenase: IA1_00785; 2-oxoglutarate dehydrogenase E2 component (dihydrolipoamide succinyltransferase): IA1_03750.
Indole <=> L-Tryptophan. L-Serine + Indole <=> L-Tryptophan + H2O (R00674, EC 4.2.1.20). Catalysed by tryptophan synthase alpha chain: IA1_08570; tryptophan synthase beta chain: IA1_08565.
S-Adenosyl-L-methionine <=> S-Adenosylmethioninamine. S-Adenosyl-L-methionine + H+ <=> S-Adenosylmethioninamine + CO2 (R00178, EC 4.1.1.50). Catalysed by S-adenosylmethionine decarboxylase: IA1_00880.
Shikimate <=> 3-Dehydroshikimate. Shikimate + NAD+ <=> 3-Dehydroshikimate + NADH + H+ (R06847, EC 1.1.1.282). Catalysed by quinate/shikimate dehydrogenase: IA1_06705.
L-Arginine <=> L-Citrulline. L-Arginine + H2O <=> L-Citrulline + Ammonia (R00552, EC 3.5.3.6). Catalysed by arginine deiminase: IA1_21770.
L-Arginine <=> Agmatine. L-Arginine <=> Agmatine + CO2 (R00566, EC 4.1.1.19). Catalysed by arginine decarboxylase: IA1_20935; arginine decarboxylase: IA1_14890.
Agmatine <=> Putrescine. Agmatine + H2O <=> Putrescine + Urea (R01157, EC 3.5.3.11). Catalysed by agmatinase: IA1_14845.
Prephenate <=> 3-(4-Hydroxyphenyl)pyruvate. Prephenate + NAD+ <=> 3-(4-Hydroxyphenyl)pyruvate + CO2 + NADH + H+ (R01728, EC 1.3.1.12). Catalysed by chorismate mutase / prephenate dehydrogenase: tyrA.
Isocitrate <=> Oxalosuccinate. Isocitrate + NADP+ <=> Oxalosuccinate + NADPH + H+ (R01899, EC 1.1.1.42). Catalysed by isocitrate dehydrogenase: IA1_06110.
Oxalosuccinate <=> 2-Oxoglutarate. Oxalosuccinate <=> 2-Oxoglutarate + CO2 (R00268, EC 1.1.1.42). Catalysed by isocitrate dehydrogenase: IA1_06110.
(S)-Malate <=> Fumarate. (S)-Malate <=> Fumarate + H2O (R01082, EC 4.2.1.2). Catalysed by fumarate hydratase D: IA1_06845; fumarate hydratase, class I: IA1_07255, IA1_20955; fumarate hydratase subunit alpha: IA1_03880; fumarate hydratase subunit beta: IA1_03875; fumarate hydratase, class II: fumC (IA1_07260).
D-Glucose 1-phosphate <=> alpha-D-Glucose 6-phosphate (R00959, EC 5.4.2.2). Catalysed by phosphoglucomutase: IA1_03620.
alpha-D-Glucose 6-phosphate <=> beta-D-Glucose 6-phosphate (R02739, EC 5.1.3.15, 5.3.1.9). Catalysed by glucose-6-phosphate 1-epimerase: IA1_06355; glucose-6-phosphate isomerase: pgi (IA1_20545).
beta-D-Glucose 6-phosphate <=> D-Glucono-1,5-lactone 6-phosphate. beta-D-Glucose 6-phosphate + NADP+ <=> D-Glucono-1,5-lactone 6-phosphate + NADPH + H+ (R02736, EC 1.1.1.363, 1.1.1.49). Catalysed by glucose-6-phosphate 1-dehydrogenase: IA1_09380.
D-Glucono-1,5-lactone 6-phosphate <=> 6-Phospho-D-gluconate. D-Glucono-1,5-lactone 6-phosphate + H2O <=> 6-Phospho-D-gluconate (R02035, EC 3.1.1.31). Catalysed by 6-phosphogluconolactonase: IA1_03995.
6-Phospho-D-gluconate <=> D-Ribulose 5-phosphate. 6-Phospho-D-gluconate + NADP+ <=> D-Ribulose 5-phosphate + CO2 + NADPH + H+ (R01528, EC 1.1.1.44). Catalysed by 6-phosphogluconate dehydrogenase: IA1_10390.
6-Phospho-D-gluconate <=> D-Ribulose 5-phosphate. 6-Phospho-D-gluconate + NAD+ <=> D-Ribulose 5-phosphate + CO2 + NADH + H+ (R10221, EC 1.1.1.343). Catalysed by 6-phosphogluconate dehydrogenase: IA1_10390.
beta-D-Glucose 6-phosphate <=> D-Glucono-1,5-lactone 6-phosphate. beta-D-Glucose 6-phosphate + NAD+ <=> D-Glucono-1,5-lactone 6-phosphate + NADH + H+ (R10907, EC 1.1.1.363). Catalysed by glucose-6-phosphate 1-dehydrogenase: IA1_09380.
alpha-D-Glucose 6-phosphate <=> beta-D-Fructose 6-phosphate (R02740, EC 5.3.1.9). Catalysed by glucose-6-phosphate isomerase: pgi.
alpha-D-Glucose 6-phosphate <=> D-Fructose 6-phosphate (R13199, EC 5.3.1.9). Catalysed by glucose-6-phosphate isomerase: pgi.
D-Glucose 1-phosphate <=> D-Glucose 6-phosphate (R08639, EC 5.4.2.2). Catalysed by phosphoglucomutase: IA1_03620.
D-Glucose 6-phosphate <=> D-Glucose. ATP + D-Glucose <=> ADP + D-Glucose 6-phosphate (R00299, EC 2.7.1.2). Catalysed by glucokinase: glk (IA1_11995).
D-Gluconic acid <=> 6-Phospho-D-gluconate. ATP + D-Gluconic acid <=> ADP + 6-Phospho-D-gluconate (R01737, EC 2.7.1.12). Catalysed by gluconokinase: gntK (IA1_17170), idnK (IA1_21855).
D-Glucose <=> D-Glucono-1,5-lactone. D-Glucose + Ubiquinone <=> D-Glucono-1,5-lactone + Ubiquinol (R06620, EC 1.1.5.2). Catalysed by quinoprotein glucose dehydrogenase: IA1_00900.
D-Glucose 6-phosphate <=> D-Fructose 6-phosphate (R00771, EC 5.3.1.9). Catalysed by glucose-6-phosphate isomerase: pgi.
1D-myo-Inositol 3-phosphate <=> myo-Inositol. 1D-myo-Inositol 3-phosphate + H2O <=> myo-Inositol + Orthophosphate (R01187, EC 3.1.3.25). Catalysed by myo-inositol-1(or 4)-monophosphatase: IA1_12730.
myo-Inositol <=> 2,4,6/3,5-Pentahydroxycyclohexanone. myo-Inositol + NAD+ <=> 2,4,6/3,5-Pentahydroxycyclohexanone + NADH + H+ (R01183, EC 1.1.1.18). Catalysed by myo-inositol 2-dehydrogenase / D-chiro-inositol 1-dehydrogenase: IA1_21575, IA1_21610.
Starch <=> D-Glucose 1-phosphate. Starch + Orthophosphate <=> Amylose + D-Glucose 1-phosphate (R02111, EC 2.4.1.1). Catalysed by glycogen phosphorylase: IA1_17045, IA1_17135; 4-alpha-glucanotransferase: malQ (IA1_17040).
Starch <=> Maltose + Dextrin. Starch <=> Dextrin + Maltose (R02112, EC 3.2.1.1). Catalysed by alpha-amylase: IA1_09750, malS (IA1_17795).
Maltodextrin <=> Maltose. Maltodextrin + H2O <=> Maltose (R11262, EC 3.2.1.1). Catalysed by alpha-amylase: IA1_09750, malS.
alpha,alpha-Trehalose <=> D-Glucose. alpha,alpha-Trehalose + H2O <=> 2 D-Glucose (R00010, EC 3.2.1.28). Catalysed by alpha,alpha-trehalase: treA (IA1_08915), treF (IA1_17480).
L-Homoserine <=> O-Succinyl-L-homoserine. Succinyl-CoA + L-Homoserine <=> CoA + O-Succinyl-L-homoserine (R01777, EC 2.3.1.46). Catalysed by homoserine O-succinyltransferase/O-acetyltransferase: IA1_20340.
O-Succinyl-L-homoserine <=> Succinate + L-Cystathionine. O-Succinyl-L-homoserine + L-Cysteine <=> L-Cystathionine + Succinate (R03260, EC 2.5.1.48). Catalysed by cystathionine gamma-synthase: IA1_19950.
Succinate <=> Succinyl-CoA. ATP + Succinate + CoA <=> ADP + Orthophosphate + Succinyl-CoA (R00405, EC 6.2.1.5). Catalysed by succinyl-CoA synthetase alpha subunit: IA1_03760; succinyl-CoA synthetase beta subunit: sucC (IA1_03755).
Succinate <=> Fumarate. Quinone + Succinate <=> Hydroquinone + Fumarate (R02164, EC 1.3.5.1). Catalysed by succinate dehydrogenase flavoprotein subunit: sdhA (IA1_03735); succinate dehydrogenase iron-sulfur subunit: sdhB (IA1_03740); succinate dehydrogenase cytochrome b subunit: sdhC (IA1_03725); succinate dehydrogenase membrane anchor subunit: sdhD (IA1_03730); succinate dehydrogenase flavoprotein subunit: IA1_21170; succinate dehydrogenase iron-sulfur subunit: IA1_21165; succinate dehydrogenase subunit C: IA1_21160; succinate dehydrogenase subunit D: IA1_21155.
L-Threonine <=> Glycine. L-Threonine <=> Glycine + Acetaldehyde (R00751, EC 4.1.2.48). Catalysed by threonine aldolase: IA1_04565.
L-Threonine <=> 2-Oxobutanoate. L-Threonine <=> 2-Oxobutanoate + Ammonia (R00996, EC 4.3.1.19). Catalysed by threonine dehydratase: IA1_15695, IA1_18980.
Fe-coproporphyrin III <=> Coproporphyrin III. Fe-coproporphyrin III + 2 H+ <=> Coproporphyrin III + Fe2+ (R11329, EC 4.99.1.9). Catalysed by protoporphyrin/coproporphyrin ferrochelatase: IA1_02590.
Aminofructose 6-phosphate <=> Iminoerythrose 4-phosphate. Aminofructose 6-phosphate + D-Ribose 5-phosphate <=> Iminoerythrose 4-phosphate + Sedoheptulose 7-phosphate (R06590, EC 2.2.1.1). Catalysed by transketolase: IA1_11660, IA1_11665, IA1_12350, IA1_14835.
AMP <=> ADP. ATP + AMP <=> 2 ADP (R00127, EC 2.7.4.3). Catalysed by adenylate kinase: adk (IA1_02585).
IMP <=> 1-(5'-Phosphoribosyl)-5-formamido-4-imidazolecarboxamide. IMP + H2O <=> 1-(5'-Phosphoribosyl)-5-formamido-4-imidazolecarboxamide (R01127, EC 3.5.4.10). Catalysed by phosphoribosylaminoimidazolecarboxamide formyltransferase / IMP cyclohydrolase: purH (IA1_20310).
IMP <=> Xanthosine 5'-phosphate. IMP + NAD+ + H2O <=> Xanthosine 5'-phosphate + NADH + H+ (R01130, EC 1.1.1.205). Catalysed by IMP dehydrogenase: IA1_12540.
Xanthosine 5'-phosphate <=> Xanthine. Xanthosine 5'-phosphate + Diphosphate <=> Xanthine + 5-Phospho-alpha-D-ribose 1-diphosphate (R02142, EC 2.4.2.22, 2.4.2.8). Catalysed by hypoxanthine phosphoribosyltransferase: IA1_00905; xanthine phosphoribosyltransferase: IA1_01725.
Xanthosine 5'-phosphate <=> Xanthosine. Xanthosine 5'-phosphate + H2O <=> Xanthosine + Orthophosphate (R02719, EC 3.1.3.5). Catalysed by 5'-nucleotidase: IA1_03535; 5'/3'-nucleotidase: surE (IA1_14025); 5'-nucleotidase / UDP-sugar diphosphatase: ushA (IA1_02620).
Xanthosine <=> Xanthine. Xanthosine + Orthophosphate <=> Xanthine + alpha-D-Ribose 1-phosphate (R02297, EC 2.4.2.1). Catalysed by purine-nucleoside phosphorylase: IA1_12095; purine-nucleoside phosphorylase: deoD (IA1_22325); purine/pyrimidine-nucleoside phosphorylase: IA1_02095.
L-Asparagine <=> L-Aspartate. ATP + L-Aspartate + Ammonia <=> AMP + Diphosphate + L-Asparagine (R00483, EC 6.3.1.1). Catalysed by aspartate--ammonia ligase: IA1_18855.
L-Asparagine <=> L-Aspartate. L-Asparagine + H2O <=> L-Aspartate + Ammonia (R00485, EC 3.5.1.1). Catalysed by L-asparaginase: ansA (IA1_06385), ansB (IA1_14985), IA1_17455; L-asparaginase / beta-aspartyl-peptidase: IA1_04310.
Sulfate <=> Adenylyl sulfate. ATP + Sulfate <=> Diphosphate + Adenylyl sulfate (R00529, EC 2.7.7.4). Catalysed by sulfate adenylyltransferase subunit 1: cysN (IA1_14060); sulfate adenylyltransferase subunit 2: IA1_14065.
L-Asparagine <=> L-Aspartate. ATP + L-Aspartate + L-Glutamine + H2O <=> AMP + Diphosphate + L-Asparagine + L-Glutamate (R00578, EC 6.3.5.4). Catalysed by asparagine synthase (glutamine-hydrolysing): asnB (IA1_03530).
N-Acetylornithine <=> L-Ornithine. N-Acetylornithine + H2O <=> Acetate + L-Ornithine (R00669, EC 3.5.1.16). Catalysed by acetylornithine deacetylase: IA1_20050.
Ethanol <=> Acetaldehyde. Ethanol + NADP+ <=> Acetaldehyde + NADPH + H+ (R00746, EC 1.1.1.2). Catalysed by alcohol/geraniol dehydrogenase (NADP+): IA1_21860.
Ethanol <=> Acetaldehyde. Ethanol + NAD+ <=> Acetaldehyde + NADH + H+ (R00754, EC 1.1.1.1). Catalysed by alcohol dehydrogenase: IA1_19670; S-(hydroxymethyl)glutathione dehydrogenase / alcohol dehydrogenase: IA1_08060; alcohol dehydrogenase: IA1_12290; acetaldehyde dehydrogenase / alcohol dehydrogenase: IA1_08680; alcohol dehydrogenase, propanol-preferring: adhP (IA1_07755).
5-Phosphoribosylamine <=> 5-Phospho-alpha-D-ribose 1-diphosphate. 5-Phosphoribosylamine + Diphosphate + L-Glutamate <=> L-Glutamine + 5-Phospho-alpha-D-ribose 1-diphosphate + H2O (R01072, EC 2.4.2.14). Catalysed by amidophosphoribosyltransferase: IA1_11780.
L-Leucine <=> 4-Methyl-2-oxopentanoate. L-Leucine + 2-Oxoglutarate <=> 4-Methyl-2-oxopentanoate + L-Glutamate (R01090, EC 2.6.1.42). Catalysed by branched-chain amino acid aminotransferase: IA1_18970.
Butanoyl-CoA <=> Crotonoyl-CoA. Butanoyl-CoA + FAD <=> FADH2 + Crotonoyl-CoA (R01175, EC 1.3.8.7). Catalysed by acyl-CoA dehydrogenase: IA1_04365.
alpha-D-Glucose <=> beta-D-Glucose (R01602, EC 5.1.3.3). Catalysed by aldose 1-epimerase: galM (IA1_03935), IA1_19535.
beta-D-Glucose <=> beta-D-Glucose 6-phosphate. ATP + beta-D-Glucose <=> ADP + beta-D-Glucose 6-phosphate (R01600, EC 2.7.1.2). Catalysed by glucokinase: glk.
Apo-[acyl-carrier protein] <=> Acyl-carrier protein. CoA + Apo-[acyl-carrier protein] <=> Adenosine 3',5'-bisphosphate + Acyl-carrier protein (R01625, EC 2.7.8.7). Catalysed by holo-[acyl-carrier protein] synthase: acpS (IA1_12880); enterobactin synthetase component D / holo-[acyl-carrier protein] synthase: IA1_03065.
alpha-D-Glucose <=> alpha-D-Glucose 6-phosphate. ATP + alpha-D-Glucose <=> ADP + alpha-D-Glucose 6-phosphate (R01786, EC 2.7.1.2). Catalysed by glucokinase: glk.
(S)-3-Hydroxybutanoyl-CoA <=> Acetoacetyl-CoA. (S)-3-Hydroxybutanoyl-CoA + NAD+ <=> Acetoacetyl-CoA + NADH + H+ (R01975, EC 1.1.1.35). Catalysed by 3-hydroxyacyl-CoA dehydrogenase / enoyl-CoA hydratase / 3-hydroxybutyryl-CoA epimerase: fadJ (IA1_11915); 3-hydroxyacyl-CoA dehydrogenase / enoyl-CoA hydratase / 3-hydroxybutyryl-CoA epimerase / enoyl-CoA isomerase: fadB (IA1_19355).
N-Acetylornithine <=> N-Acetyl-L-glutamate 5-semialdehyde. N-Acetylornithine + 2-Oxoglutarate <=> N-Acetyl-L-glutamate 5-semialdehyde + L-Glutamate (R02283, EC 2.6.1.11). Catalysed by acetylornithine/N-succinyldiaminopimelate aminotransferase: argD (IA1_16820).
Prunasin <=> Mandelonitrile. Prunasin + H2O <=> Mandelonitrile + D-Glucose (R02558, EC 3.2.1.21). Catalysed by beta-glucosidase: IA1_10835.
Prunasin <=> Amygdalin. Prunasin + D-Glucose <=> Amygdalin + H2O (R02985, EC 3.2.1.21). Catalysed by beta-glucosidase: IA1_10835.
(S)-3-Hydroxybutanoyl-CoA <=> Crotonoyl-CoA. (S)-3-Hydroxybutanoyl-CoA <=> Crotonoyl-CoA + H2O (R03026, EC 4.2.1.17). Catalysed by 3-hydroxyacyl-CoA dehydrogenase / enoyl-CoA hydratase / 3-hydroxybutyryl-CoA epimerase: fadJ; 3-hydroxyacyl-CoA dehydrogenase / enoyl-CoA hydratase / 3-hydroxybutyryl-CoA epimerase / enoyl-CoA isomerase: fadB.
(S)-2-Methylbutanoyl-CoA <=> 2-Methylbut-2-enoyl-CoA. (S)-2-Methylbutanoyl-CoA + Acceptor <=> 2-Methylbut-2-enoyl-CoA + Reduced acceptor (R03172, EC 1.3.8.7). Catalysed by acyl-CoA dehydrogenase: IA1_04365.
5-Phosphoribosylamine <=> 5'-Phosphoribosylglycinamide. ATP + 5-Phosphoribosylamine + Glycine <=> ADP + Orthophosphate + 5'-Phosphoribosylglycinamide (R04144, EC 6.3.4.13). Catalysed by phosphoribosylamine---glycine ligase: IA1_20305.
5'-Phosphoribosylglycinamide <=> 5'-Phosphoribosyl-N-formylglycinamide. 10-Formyltetrahydrofolate + 5'-Phosphoribosylglycinamide <=> Tetrahydrofolate + 5'-Phosphoribosyl-N-formylglycinamide (R04325, EC 2.1.2.2). Catalysed by phosphoribosylglycinamide formyltransferase 1: purN (IA1_12495).
5'-Phosphoribosyl-N-formylglycinamide <=> 2-(Formamido)-N1-(5'-phosphoribosyl)acetamidine. ATP + 5'-Phosphoribosyl-N-formylglycinamide + L-Glutamine + H2O <=> ADP + Orthophosphate + 2-(Formamido)-N1-(5'-phosphoribosyl)acetamidine + L-Glutamate (R04463, EC 6.3.5.3). Catalysed by phosphoribosylformylglycinamidine synthase: IA1_12825.
2-(Formamido)-N1-(5'-phosphoribosyl)acetamidine <=> Aminoimidazole ribotide. ATP + 2-(Formamido)-N1-(5'-phosphoribosyl)acetamidine <=> ADP + Orthophosphate + Aminoimidazole ribotide (R04208, EC 6.3.3.1). Catalysed by phosphoribosylformylglycinamidine cyclo-ligase: IA1_12490.
Aminoimidazole ribotide <=> 5-Carboxyamino-1-(5-phospho-D-ribosyl)imidazole. ATP + Aminoimidazole ribotide + HCO3- <=> ADP + Orthophosphate + 5-Carboxyamino-1-(5-phospho-D-ribosyl)imidazole (R07404, EC 6.3.4.18). Catalysed by 5-(carboxyamino)imidazole ribonucleotide synthase: IA1_02810.
5-Carboxyamino-1-(5-phospho-D-ribosyl)imidazole <=> 1-(5-Phospho-D-ribosyl)-5-amino-4-imidazolecarboxylate (R07405, EC 5.4.99.18). Catalysed by 5-(carboxyamino)imidazole ribonucleotide mutase: purE (IA1_02815).
1-(5-Phospho-D-ribosyl)-5-amino-4-imidazolecarboxylate <=> 1-(5'-Phosphoribosyl)-5-amino-4-(N-succinocarboxamide)-imidazole. ATP + 1-(5-Phospho-D-ribosyl)-5-amino-4-imidazolecarboxylate + L-Aspartate <=> ADP + Orthophosphate + 1-(5'-Phosphoribosyl)-5-amino-4-(N-succinocarboxamide)-imidazole (R04591, EC 6.3.2.6). Catalysed by phosphoribosylaminoimidazole-succinocarboxamide synthase: IA1_12420.
1-(5'-Phosphoribosyl)-5-amino-4-(N-succinocarboxamide)-imidazole <=> 1-(5'-Phosphoribosyl)-5-amino-4-imidazolecarboxamide. 1-(5'-Phosphoribosyl)-5-amino-4-(N-succinocarboxamide)-imidazole <=> Fumarate + 1-(5'-Phosphoribosyl)-5-amino-4-imidazolecarboxamide (R04559, EC 4.3.2.2). Catalysed by adenylosuccinate lyase: IA1_06080.
1-(5'-Phosphoribosyl)-5-amino-4-imidazolecarboxamide <=> 1-(5'-Phosphoribosyl)-5-formamido-4-imidazolecarboxamide. 10-Formyltetrahydrofolate + 1-(5'-Phosphoribosyl)-5-amino-4-imidazolecarboxamide <=> Tetrahydrofolate + 1-(5'-Phosphoribosyl)-5-formamido-4-imidazolecarboxamide (R04560, EC 2.1.2.3). Catalysed by phosphoribosylaminoimidazolecarboxamide formyltransferase / IMP cyclohydrolase: purH.
5'-Phosphoribosylglycinamide <=> 5'-Phosphoribosyl-N-formylglycinamide. Formate + ATP + 5'-Phosphoribosylglycinamide <=> ADP + Orthophosphate + 5'-Phosphoribosyl-N-formylglycinamide (R06974, EC 6.3.1.21). Catalysed by phosphoribosylglycinamide formyltransferase 2: IA1_09360.
(2S,3S)-3-Hydroxy-2-methylbutanoyl-CoA <=> 2-Methylacetoacetyl-CoA. (2S,3S)-3-Hydroxy-2-methylbutanoyl-CoA + NAD+ <=> 2-Methylacetoacetyl-CoA + NADH + H+ (R04203, EC 1.1.1.35). Catalysed by 3-hydroxyacyl-CoA dehydrogenase / enoyl-CoA hydratase / 3-hydroxybutyryl-CoA epimerase: fadJ; 3-hydroxyacyl-CoA dehydrogenase / enoyl-CoA hydratase / 3-hydroxybutyryl-CoA epimerase / enoyl-CoA isomerase: fadB.
(2S,3S)-3-Hydroxy-2-methylbutanoyl-CoA <=> 2-Methylbut-2-enoyl-CoA. (2S,3S)-3-Hydroxy-2-methylbutanoyl-CoA <=> 2-Methylbut-2-enoyl-CoA + H2O (R04204, EC 4.2.1.17). Catalysed by 3-hydroxyacyl-CoA dehydrogenase / enoyl-CoA hydratase / 3-hydroxybutyryl-CoA epimerase: fadJ; 3-hydroxyacyl-CoA dehydrogenase / enoyl-CoA hydratase / 3-hydroxybutyryl-CoA epimerase / enoyl-CoA isomerase: fadB.
2-Octaprenyl-6-methoxy-1,4-benzoquinone <=> 2-Octaprenyl-3-methyl-6-methoxy-1,4-benzoquinone. 2-Octaprenyl-6-methoxy-1,4-benzoquinone + S-Adenosyl-L-methionine <=> 2-Octaprenyl-3-methyl-6-methoxy-1,4-benzoquinone + S-Adenosyl-L-homocysteine (R04990). Catalysed by demethylmenaquinone methyltransferase / 2-methoxy-6-polyprenyl-1,4-benzoquinol methylase: ubiE.
2-Octaprenyl-3-methyl-5-hydroxy-6-methoxy-1,4-benzoquinone <=> Ubiquinone-8. 2-Octaprenyl-3-methyl-5-hydroxy-6-methoxy-1,4-benzoquinone + S-Adenosyl-L-methionine <=> Ubiquinone-8 + S-Adenosyl-L-homocysteine (R05614, EC 2.1.1.64). Catalysed by 2-polyprenyl-6-hydroxyphenyl methylase / 3-demethylubiquinone-9 3-methyltransferase: IA1_11335.
UDP-glucose <=> D-Glucose 1-phosphate. UTP + D-Glucose 1-phosphate <=> Diphosphate + UDP-glucose (R00289, EC 2.7.7.9). Catalysed by UTP--glucose-1-phosphate uridylyltransferase: IA1_08695, IA1_10430.
D-Fructose <=> D-Fructose 6-phosphate. ATP + D-Fructose <=> ADP + D-Fructose 6-phosphate (R00760, EC 2.7.1.4). Catalysed by fructokinase: IA1_02105.
Sucrose <=> D-Fructose. Sucrose + H2O <=> D-Fructose + D-Glucose (R00801, EC 3.2.1.20). Catalysed by alpha-glucosidase: IA1_02150.
UDP-glucose <=> alpha,alpha'-Trehalose 6-phosphate. UDP-glucose + alpha-D-Glucose 6-phosphate <=> UDP + alpha,alpha'-Trehalose 6-phosphate (R02737, EC 2.4.1.15). Catalysed by trehalose 6-phosphate synthase: IA1_09585.
alpha,alpha'-Trehalose 6-phosphate <=> alpha,alpha-Trehalose. alpha,alpha'-Trehalose 6-phosphate + H2O <=> alpha,alpha-Trehalose + Orthophosphate (R02778, EC 3.1.3.12). Catalysed by trehalose 6-phosphate phosphatase: IA1_09590.
Enzyme N6-(dihydrolipoyl)lysine + NAD+ <=> Enzyme N6-(lipoyl)lysine + NADH + H+ (R07618, EC 1.8.1.4). Catalysed by dihydrolipoyl dehydrogenase: IA1_00785.
Sinigrin-6-phosphate + H2O <=> Allyl isothiocyanate + Sulfate + D-Glucose 6-phosphate (R13792, EC 3.2.1.86). Catalysed by 6-phospho-beta-glucosidase: IA1_14710, IA1_18335.

[Other genes on the map]
IA1_17090: thiosulfate sulfurtransferase [K02439; EC 2.8.1.1]
IA1_05875: phosphate acyltransferase [K03621; EC 2.3.1.274]
IA1_15840: hypothetical protein [K24843]

[Modules complete in this genome]
Valine/isoleucine biosynthesis, pyruvate => valine / 2-oxobutanoate => isoleucine (M00019)
Cysteine biosynthesis, serine => cysteine (M00021)
Shikimate pathway, phosphoenolpyruvate + erythrose-4P => chorismate (M00022)
Tryptophan biosynthesis, chorismate => tryptophan (M00023)
Phenylalanine biosynthesis, chorismate => phenylpyruvate => phenylalanine (M00024)
Riboflavin biosynthesis, plants and bacteria, GTP => riboflavin/FMN/FAD (M00125)
C10-C20 isoprenoid biosynthesis, bacteria (M00364)
Histidine biosynthesis, PRPP => histidine (M00026)
Glyoxylate cycle (M00012)
Menaquinone biosynthesis, chorismate (+ polyprenyl-PP) => menaquinol (M00116)
Ubiquinone biosynthesis, prokaryotes, chorismate (+ polyprenyl-PP) => ubiquinol (M00117)
Pantothenate biosynthesis, valine/L-aspartate => pantothenate (M00119)
Threonine biosynthesis, aspartate => homoserine => threonine (M00018)
Heme biosynthesis, plants and bacteria, glutamate => heme (M00121)
C5 isoprenoid biosynthesis, non-mevalonate pathway (M00096)
Trehalose biosynthesis, D-glucose-1P => trehalose (M00565)
Leucine biosynthesis, 2-oxoisovalerate => 2-oxoisocaproate (M00432)
Siroheme biosynthesis, glutamyl-tRNA => siroheme (M00846)
Ubiquinone biosynthesis, O2-independent, prokaryotes, chorismate (+ polyprenyl-PP) => ubiquinol (M00989)

[Related pathways]
Glycolysis / Gluconeogenesis; Citrate cycle (TCA cycle); Pentose phosphate pathway; Ascorbate and aldarate metabolism; Ubiquinone and other terpenoid-quinone biosynthesis; Arginine biosynthesis; Purine metabolism; Alanine, aspartate and glutamate metabolism; Glycine, serine and threonine metabolism; Monobactam biosynthesis; Cysteine and methionine metabolism; Valine, leucine and isoleucine degradation; Valine, leucine and isoleucine biosynthesis; Lysine biosynthesis; Carbapenem biosynthesis; Histidine metabolism; Tryptophan metabolism; Phenylalanine, tyrosine and tryptophan biosynthesis; Novobiocin biosynthesis; Phosphonate and phosphinate metabolism; Cyanoamino acid metabolism; Starch and sucrose metabolism; Streptomycin biosynthesis; Polyketide sugar unit biosynthesis; Acarbose and validamycin biosynthesis; Glycerophospholipid metabolism; alpha-Linolenic acid metabolism; Glyoxylate and dicarboxylate metabolism; Butanoate metabolism; Riboflavin metabolism; Pantothenate and CoA biosynthesis; Porphyrin metabolism; Terpenoid backbone biosynthesis; Biosynthesis of various plant secondary metabolites; Biosynthesis of siderophore group nonribosomal peptides
